SRR9206067.asm1 (Gibbons-Lab/2021_microbiome_course_data): Tyrosine, Tryptophan, and Phenylalanine Metabolism
Organism: an organism or community that the file does not name
20 reactions and 25 genes.
The model file names no subsystems; reactions are grouped by the subsystem or pathway that their identifiers have in BiGG, VMH, KEGG or MetaCyc, so a group may be only a fragment of its pathway.

1. 3-deoxy-D-arabino-heptulosonate 7-phosphate synthetase, EC 2.5.1.54
   D-Erythrose 4-phosphate + H2O + Phosphoenolpyruvate → 2-Dehydro-3-deoxy-D-arabino-heptonate 7-phosphate + Phosphate  (cytosol)
   Genes: k141_6_25

2. 3-dehydroquinate synthase, EC 4.2.3.4
   2-Dehydro-3-deoxy-D-arabino-heptonate 7-phosphate → 3-Dehydroquinate + Phosphate  (cytosol)
   Genes: k141_22_59

3. 3-dehydroquinate dehydratase, irreversible, EC 4.2.1.10
   3-Dehydroquinate → 3-Dehydroshikimate + H2O  (cytosol)
   Genes: k141_19_67 or k141_20_208 or k141_22_59

4. Shikimate dehydrogenase, EC 1.1.1.25, 1.1.1.282
   3-Dehydroshikimate + H+ + NADPH ⇌ NADP+ + Shikimate  (cytosol)
   Genes: k141_22_216 or k141_22_59 or k141_23_84

5. Shikimate kinase, EC 2.7.1.71
   ATP + Shikimate → ADP + H+ + Shikimate 5-phosphate  (cytosol)
   Genes: k141_10_2 or k141_22_59

6. 3-phosphoshikimate 1-carboxyvinyltransferase, EC 2.5.1.19
   Phosphoenolpyruvate + Shikimate 5-phosphate ⇌ 5-O-(1-Carboxyvinyl)-3-phosphoshikimate + Phosphate  (cytosol)
   Genes: k141_22_53 or k141_22_59

7. Chorismate synthase, EC 4.2.3.5
   5-O-(1-Carboxyvinyl)-3-phosphoshikimate → Chorismate + Phosphate  (cytosol)
   Genes: k141_54_327

8. Anthranilate synthase, EC 4.1.3.27
   Chorismate + L-Glutamine → Anthranilate + L-Glutamate + H+ + Pyruvate  (cytosol)
   Genes: k141_15_76 or k141_15_77 or (k141_15_75 and k141_15_77) or (k141_15_76 and k141_15_77)

9. Anthranilate phosphoribosyltransferase, EC 2.4.2.18
   Anthranilate + 5-Phospho-alpha-D-ribose 1-diphosphate → Diphosphate + N-(5-Phospho-D-ribosyl)anthranilate  (cytosol)
   Genes: k141_15_75 or k141_15_76 or k141_15_77

10. Phosphoribosylanthranilate isomerase (irreversible), EC 5.3.1.24
   N-(5-Phospho-D-ribosyl)anthranilate → 1-(2-Carboxyphenylamino)-1-deoxy-D-ribulose 5-phosphate  (cytosol)
   Genes: k141_15_73 or k141_15_74 or k141_41_131

11. Indole-3-glycerol-phosphate synthase, EC 4.1.1.48
   1-(2-Carboxyphenylamino)-1-deoxy-D-ribulose 5-phosphate + H+ → C'-(3-Indolyl)-glycerol 3-phosphate + CO2 + H2O  (cytosol)
   Genes: k141_15_73 or k141_15_74 or k141_15_76

12. Tryptophan synthase (indoleglycerol phosphate), EC 4.2.1.20
   C'-(3-Indolyl)-glycerol 3-phosphate + L-Serine → Glyceraldehyde 3-phosphate + H2O + L-Tryptophan  (cytosol)
   Genes: k141_15_72 or k141_15_78 or (k141_15_72 and k141_15_78) or (k141_15_72 and k141_20_172) or (k141_15_72 and k141_15_78 and k141_20_172)

13. Tryptophan synthase (indoleglycerol phosphate), EC 4.1.2.8, 4.2.1.20
   C'-(3-Indolyl)-glycerol 3-phosphate → Glyceraldehyde 3-phosphate + Indole  (cytosol)
   Genes: k141_15_72 or k141_15_78 or (k141_15_72 and k141_15_78)

14. Tryptophan synthase (indole), EC 4.2.1.122, 4.2.1.20
   Indole + L-Serine → H2O + L-Tryptophan  (cytosol)
   Genes: k141_15_78 or k141_20_172 or (k141_15_72 and k141_15_78)

15. Phenylalanine transaminase, EC 2.6.1.1, 2.6.1.5, 2.6.1.57, 2.6.1.9
   2-Oxoglutarate + L-Phenylalanine ⇌ L-Glutamate + Phenylpyruvate  (cytosol)
   Genes: k141_13_96 or k141_18_38 or k141_36_6 or k141_37_77 or k141_41_263 or (k141_13_96 and k141_36_6)

16. Tyrosine transaminase, EC 2.6.1.1, 2.6.1.5, 2.6.1.57, 2.6.1.9
   2-Oxoglutarate + L-Tyrosine ⇌ 3-(4-Hydroxyphenyl)pyruvate + L-Glutamate  (cytosol)
   Genes: k141_13_96 or k141_18_38 or k141_36_6 or k141_37_77 or k141_41_263 or (k141_13_96 and k141_36_6)

17. Tyrosine transaminase  irreversible, EC 2.6.1.1, 2.6.1.5, 2.6.1.57, 2.6.1.9
   3-(4-Hydroxyphenyl)pyruvate + L-Glutamate → 2-Oxoglutarate + L-Tyrosine  (cytosol)
   Genes: k141_37_77 or k141_41_263

18. Chorismate mutase, EC 5.4.99.5
   Chorismate → Prephenate  (cytosol)
   Genes: k141_6_24 or k141_6_25 or k141_6_27

19. Prephenate dehydrogenase, EC 1.3.1.12
   NAD+ + Prephenate → 3-(4-Hydroxyphenyl)pyruvate + CO2 + NADH  (cytosol)
   Genes: k141_6_24

20. Prephenate dehydratase, EC 4.2.1.51, 4.2.1.91
   H+ + Prephenate → CO2 + H2O + Phenylpyruvate  (cytosol)
   Genes: k141_6_27